One subsystem of Phenylobacterium-zucineum (paromita98/RECONSTRUCTION-OF-GENOME-SCALE-METABOLIC-MODEL), a genome-scale metabolic model of Phenylobacterium zucineum: 15 reactions and 5 genes.

1. 5-Methyltetrahydrofolate:L-homocysteine S-methyltransferase, EC 2.1.1.13
   Homocysteine + 5-Methyltetrahydrofolate => L-Methionine + Tetrahydrofolate  (cytosol)
   Genes: NC_011144_1_3040373_3036810
   KEGG R00946; MetaNetX MNXR101481

2. 5,6,7,8-Tetrahydrofolate:NAD+ oxidoreductase, EC 1.5.1.3, 1.5.1.4
   NAD + Tetrahydrofolate <=> H+ + NADH + Dihydrofolate  (cytosol)
   Genes: NC_011144_1_1560610_1559951
   KEGG R00936; MetaNetX MNXR97402

3. 5,6,7,8-Tetrahydrofolate:NADP+ oxidoreductase, EC 1.5.1.3, 1.5.1.4
   NADP + Tetrahydrofolate <=> H+ + NADPH + Dihydrofolate  (cytosol)
   Genes: NC_011144_1_1560610_1559951
   KEGG R00939; MetaNetX MNXR97401

4. Dihydrofolate:NAD+ oxidoreductase, EC 1.5.1.3, 1.5.1.4
   NAD + Dihydrofolate <=> H+ + NADH + Folate  (cytosol)
   Genes: NC_011144_1_1560610_1559951
   KEGG R02235; MetaNetX MNXR97399

5. Dihydrofolate:NADP+ oxidoreductase, EC 1.5.1.3, 1.5.1.4
   H+ + NADPH + Folate => NADP + Dihydrofolate  (cytosol)
   Genes: NC_011144_1_1560610_1559951
   KEGG R02236; MetaNetX MNXR97400

6. 5,6,7,8-tetrahydrofolate:NADP+ oxidoreductase, EC 1.5.1.3, 1.5.1.4
   2 H+ + 2 NADPH + Folate => 2 NADP + Tetrahydrofolate  (cytosol)
   Genes: NC_011144_1_1560610_1559951
   KEGG R00940; MetaNetX MNXR104810

7. 5,10-Methylenetetrahydrofolate:glycine hydroxymethyltransferase, EC 2.1.2.1
   H2O + Glycine + 5-10-Methylenetetrahydrofolate <=> L-Serine + Tetrahydrofolate  (cytosol)
   Genes: NC_011144_1_1880385_1879099
   KEGG R00945; MetaNetX MNXR100142

8. 5,10-methylenetetrahydromethanopterin:glycine hydroxymethyltransferase, EC 2.1.2.1
   L-Serine + H4MPT => H2O + Glycine + 5,10-Methylenetetrahydromethanopterin  (cytosol)
   Genes: NC_011144_1_1880385_1879099 Closed in the default model.

9. TMDSf, EC 2.1.1.45
   5-10-Methylenetetrahydrofolate + dUMP + FMNH2 <=> H+ + FMN + Tetrahydrofolate + dTMP  (cytosol)
   Genes: NC_011144_1_904288_903488

10. 5,6,7,8-Tetrahydrofolate:NAD+ oxidoreductase, EC 1.5.1.3, 1.5.1.4
   2 H+ + 2 NADH + Folate => 2 NAD + Tetrahydrofolate  (cytosol)
   Genes: NC_011144_1_1560610_1559951
   KEGG R00937; MetaNetX MNXR104809

11. 5,10-methylenetetrahydrofolate:NADP+ oxidoreductase, EC 1.5.1.5
   NADP + 5-10-Methylenetetrahydrofolate <=> NADPH + 5-10-Methenyltetrahydrofolate  (cytosol)
   Genes: NC_011144_1_2278064_2277186
   KEGG R01220; MetaNetX MNXR101749

12. 5,10-Methenyltetrahydrofolate 5-hydrolase(decyclizing), EC 3.5.4.9
   H2O + 5-10-Methenyltetrahydrofolate <=> H+ + 10-Formyltetrahydrofolate  (cytosol)
   Genes: NC_011144_1_2278064_2277186
   KEGG R01655; MetaNetX MNXR101748

13. 5,10-Methylenetetrahydrofolate:dUMP C-methyltransferase, EC 2.1.1.45
   5-10-Methylenetetrahydrofolate + dUMP => Dihydrofolate + dTMP  (cytosol)
   Genes: NC_011144_1_904288_903488
   KEGG R02101; MetaNetX MNXR104889

14. 5-Formyltetrahydrofolate cyclo-ligase (ADP-forming), EC 6.3.3.2
   ATP + 5-Formyltetrahydrofolate => ADP + Phosphate + 5-10-Methenyltetrahydrofolate  (cytosol)
   KEGG R02301; MetaNetX MNXR99668

15. 5-methyltetrahydropteroyltri-L-glutamate:L-selenohomocysteine Se-methyltransferase, EC 2.1.1.13
   5-Methyltetrahydropteroyltri-L-glutamate + Selenohomocysteine <=> Tetrahydropteroyltri-L-glutamate + Selenomethionine  (cytosol)
   Genes: NC_011144_1_3040373_3036810

Genes: NC_011144_1_1560610_1559951, NC_011144_1_1880385_1879099, NC_011144_1_3040373_3036810, NC_011144_1_2278064_2277186, NC_011144_1_904288_903488

Subsystem: N10-formyl-tetrahydrofolate biosynthesis